Streptomycin biosynthesis in an organism or community that the file does not name
Subsystem of bin24.mdl (vicru93/Community-scale-metabolic-modelling-in-AD), a genome-scale metabolic model of an organism or community that the file does not name. It holds 3 reactions and 6 genes.
The model file names no subsystems; reactions are grouped by the subsystem or pathway that their identifiers have in BiGG, VMH, KEGG or MetaCyc, so a group may be only a fragment of its pathway.

1. dTDPglucose 4,6-hydro-lyase, EC 4.2.1.46
   dTDPglucose => H2O + dTDP-4-oxo-6-deoxy-D-glucose  (cytosol)
   Genes: Veillonellaceae_bacterium.CDS.1900_mRNA and Veillonellaceae_bacterium.CDS.1900

2. dTDP-4-dehydro-6-deoxy-D-glucose 3,5-epimerase, EC 5.1.3.13
   dTDP-4-oxo-6-deoxy-D-glucose <=> dTDP-4-oxo-L-rhamnose  (cytosol)
   Genes: Veillonellaceae_bacterium.CDS.133 and Veillonellaceae_bacterium.CDS.133_mRNA

3. dTDP-6-deoxy-L-mannose:NADP+ 4-oxidoreductase, EC 1.1.1.133
   NADP + dTDP-rhamnose <=> NADPH + H+ + dTDP-4-oxo-L-rhamnose  (cytosol)
   Genes: Veillonellaceae_bacterium.CDS.1899_mRNA and Veillonellaceae_bacterium.CDS.1899

Genes: Veillonellaceae_bacterium.CDS.133, Veillonellaceae_bacterium.CDS.133_mRNA, Veillonellaceae_bacterium.CDS.1900_mRNA, Veillonellaceae_bacterium.CDS.1900, Veillonellaceae_bacterium.CDS.1899_mRNA, Veillonellaceae_bacterium.CDS.1899